SRR9275321.asm1 (Gibbons-Lab/2021_microbiome_course_data): Polyprenyl Metabolism
Organism: an organism or community that the file does not name
8 reactions and 3 genes.
The model file names no subsystems; reactions are grouped by the subsystem or pathway that their identifiers have in BiGG, VMH, KEGG or MetaCyc, so a group may be only a fragment of its pathway.

reaction | equation | compartment | EC | gene rule | PMID
HMEDS | 2-C-methyl-D-erythritol 2,4-cyclodiphosphate + 2 Reduced ferredoxin -> 2 Oxidized ferredoxin + H2O + Hmbpp c | cytosol | - | k141_34_377 | -
HMEDR | 2 H+ + Hmbpp c + Nicotinamide adenine dinucleotide - reduced -> H2O + Isopentenyl diphosphate + Nicotinamide adenine dinucleotide | cytosol | - | k141_34_262 | -
DCPDPS | Farnesyl diphosphate + 7 Isopentenyl diphosphate -> (E,E,E,E,E,E,E,Z,Z) Decaprenyl diphosphate + 7 Diphosphate | cytosol | - | - | -
UDPDPS2 | (E,E,E,E,E,E,E,Z,Z) Decaprenyl diphosphate + Isopentenyl diphosphate + H+ -> Diphosphate + Undecaprenyl diphosphate | cytosol | - | k141_34_374 | -
Decaprenyl synthase | Farnesyl diphosphate + 7 Isopentenyl diphosphate -> All trans Decaprenyl diphosphate + 7 Diphosphate | cytosol | 2.5.1.91 | k141_34_374 | -
Undecaprenyl-diphosphate synthase | All trans Decaprenyl diphosphate + Isopentenyl diphosphate + H+ -> Diphosphate + Undecaprenyl diphosphate | cytosol | - | k141_34_374 | -
IPDPUDCT | Geranylgeranyl diphosphate + 7 Isopentenyl diphosphate + H+ -> 7 Diphosphate + Undecaprenyl diphosphate | cytosol | - | k141_34_374 | -
2C-methyl-D-erythritol 2,4 cyclodiphosphate dehydratase | 2-C-methyl-D-erythritol 2,4-cyclodiphosphate + H+ -> 1-hydroxy-2-methyl-2-(E)-butenyl 4-diphosphate + H2O | cytosol | - | k141_34_377 | -

Genes: k141_34_374, k141_34_262, k141_34_377